# Pentose phosphate pathway - Micromonospora sp. FIMYZ51
KEGG pathway micf00030
Organism: Micromonospora sp. FIMYZ51 (Prokaryotes > Bacteria > Actinomycetota > Micromonospora)
Genes are placed on KEGG's reference pathway by orthology. The organism may not use every step.
Only part of this genome's gene assignments is listed here.
Class: Metabolism > Carbohydrate metabolism

[Pentose phosphate pathway, non-oxidative phase, fructose-6P => ribose-5P (module M00007, complete in this genome)]
1) D-Fructose 6-phosphate + D-Glyceraldehyde 3-phosphate <=> D-Erythrose 4-phosphate + D-Xylulose 5-phosphate. Reaction R01067.
2) D-Erythrose 4-phosphate + D-Fructose 6-phosphate <=> Sedoheptulose 7-phosphate + D-Glyceraldehyde 3-phosphate. Sedoheptulose 7-phosphate + D-Glyceraldehyde 3-phosphate <=> D-Erythrose 4-phosphate + D-Fructose 6-phosphate (R08575, EC 2.2.1.2). Catalysed by transaldolase: tal (QQG74_22675).
3) Sedoheptulose 7-phosphate + D-Glyceraldehyde 3-phosphate <=> D-Ribose 5-phosphate + D-Xylulose 5-phosphate. Reaction R01641.
4) D-Xylulose 5-phosphate <=> D-Ribulose 5-phosphate. D-Ribulose 5-phosphate <=> D-Xylulose 5-phosphate (R01529, EC 5.1.3.1). Catalysed by ribulose-phosphate 3-epimerase: rpe (QQG74_12110).
5) D-Ribulose 5-phosphate <=> D-Ribose 5-phosphate. D-Ribose 5-phosphate <=> D-Ribulose 5-phosphate (R01056, EC 5.3.1.6). Catalysed by ribose 5-phosphate isomerase B: QQG74_25530.

[Pentose phosphate pathway (Pentose phosphate cycle) (module M00004, partly present)]
1) beta-D-Glucose 6-phosphate => D-Glucono-1,5-lactone 6-phosphate. Reaction R02736 or R10907.
2) D-Glucono-1,5-lactone 6-phosphate => 6-Phospho-D-gluconate. D-Glucono-1,5-lactone 6-phosphate + H2O <=> 6-Phospho-D-gluconate (R02035, EC 3.1.1.31). Catalysed by 6-phosphogluconolactonase: pgl (QQG74_22695); 6-phosphogluconolactonase: QQG74_26060.
3) 6-Phospho-D-gluconate => D-Ribulose 5-phosphate. 6-Phospho-D-gluconate + NADP+ <=> D-Ribulose 5-phosphate + CO2 + NADPH + H+ (R01528, EC 1.1.1.44). Catalysed by 6-phosphogluconate dehydrogenase: gnd (QQG74_00015), gndA (QQG74_25110). Alternatively: 6-Phospho-D-gluconate + NAD+ <=> D-Ribulose 5-phosphate + CO2 + NADH + H+ (R10221, EC 1.1.1.343). Catalysed by 6-phosphogluconate dehydrogenase: gnd, gndA.
4) D-Ribulose 5-phosphate <=> D-Xylulose 5-phosphate. Reaction R01529 (rpe), as in step 4 of module M00007.
5) From the product of step 3: D-Ribulose 5-phosphate <=> D-Ribose 5-phosphate. Reaction R01056 (QQG74_25530), as in step 5 of module M00007.
6) D-Ribose 5-phosphate + D-Xylulose 5-phosphate <=> Sedoheptulose 7-phosphate + D-Glyceraldehyde 3-phosphate. Reaction R01641.
7) Sedoheptulose 7-phosphate + D-Glyceraldehyde 3-phosphate <=> D-Erythrose 4-phosphate + D-Fructose 6-phosphate. Reaction R08575 (tal), as in step 2 of module M00007.
8) D-Erythrose 4-phosphate + D-Xylulose 5-phosphate <=> D-Fructose 6-phosphate + D-Glyceraldehyde 3-phosphate. Reaction R01067.
9) D-Fructose 6-phosphate <=> alpha-D-Glucose 6-phosphate. alpha-D-Glucose 6-phosphate <=> D-Fructose 6-phosphate (R13199, EC 5.3.1.9). Catalysed by glucose-6-phosphate isomerase: QQG74_22680.
10) alpha-D-Glucose 6-phosphate <=> beta-D-Glucose 6-phosphate (R02739, EC 5.3.1.9). Catalysed by glucose-6-phosphate isomerase: QQG74_22680.

[Further reactions]
- D-Fructose 1,6-bisphosphate <=> D-Glyceraldehyde 3-phosphate. D-Fructose 1,6-bisphosphate <=> Glycerone phosphate + D-Glyceraldehyde 3-phosphate (R01068, EC 4.1.2.13). Catalysed by fructose-bisphosphate aldolase, class II: fbaA (QQG74_00750).
- 2-Dehydro-3-deoxy-D-gluconate => 2-Dehydro-3-deoxy-6-phospho-D-gluconate. ATP + 2-Dehydro-3-deoxy-D-gluconate <=> ADP + 2-Dehydro-3-deoxy-6-phospho-D-gluconate (R01541, EC 2.7.1.45). Catalysed by 2-dehydro-3-deoxygluconokinase: QQG74_02890.
- D-Fructose 1,6-bisphosphate => D-Fructose 6-phosphate. D-Fructose 1,6-bisphosphate + H2O <=> D-Fructose 6-phosphate + Orthophosphate (R00762, EC 3.1.3.11). Catalysed by fructose-1,6-bisphosphatase II: glpX (QQG74_04555).
- alpha-D-Glucose 6-phosphate <=> beta-D-Fructose 6-phosphate (R02740, EC 5.3.1.9). Catalysed by glucose-6-phosphate isomerase: QQG74_22680.
- alpha-D-Ribose 1-phosphate <=> D-Ribose 5-phosphate (R01057, EC 5.4.2.2). Catalysed by phosphoglucomutase: pgm (QQG74_10925).
- 2-Deoxy-D-ribose 5-phosphate <=> D-Glyceraldehyde 3-phosphate. 2-Deoxy-D-ribose 5-phosphate <=> D-Glyceraldehyde 3-phosphate + Acetaldehyde (R01066, EC 4.1.2.4). Catalysed by deoxyribose-phosphate aldolase: deoC (QQG74_04270), deoC (QQG74_13505).

[Modules complete in this genome]
- Pentose phosphate pathway, non-oxidative phase, fructose-6P => ribose-5P (M00007)
